# Biofilm formation - Escherichia coli - Escherichia coli O157:H7 EC4115 (EHEC)
KEGG pathway ecf02026
Organism: Escherichia coli O157:H7 EC4115 (EHEC) (Prokaryotes > Bacteria > Enterobacteria > Escherichia)
Derived from the reference map by orthology, which does not show that the pathway is active here.
Class: Cellular Processes > Cellular community - prokaryotes

Interactions and regulation (reference wiring, genes placed by orthology)
crr activates cyaA.
cyaA is linked to crp via 3',5'-Cyclic AMP.
crp induces expression of flhD and flhC.
crp indirectly inhibits luxS.
luxS is linked to R-THMF (relation type not given).
R-THMF is linked to lsrR (relation type not given).
lsrR indirectly inhibits yccZ/ECH74115_2997 [wza].
lsrR indirectly activates ECH74115_1395 [flu].
dksA indirectly inhibits the complex of flhD + flhC.
The complex of flhD + flhC induces expression of flgM, fliA and ECH74115_2695 [fliZ].
fliA induces expression of ECH74115_4888 [pdeH].
flgM inhibits fliA.
ECH74115_2695 [fliZ] inhibits rpoS.
rpoS induces expression of ECH74115_2732 [yedQ], ECH74115_1989 [ydaM], ECH74115_3252 [mlrA], csgD, ECH74115_2544 [adrB] and ECH74115_0459 [adrA].
rpoS indirectly inhibits the complex of flhD + flhC.
ECH74115_1989 [ydaM] activates ECH74115_3252 [mlrA].
ECH74115_3252 [mlrA] induces expression of csgD.
csgD induces expression of csgB, csgA, csgC, ECH74115_2544 [adrB] and ECH74115_0459 [adrA].
ECH74115_0459 [adrA] is linked to bcsA via 3',5'-Cyclic diGMP.
ECH74115_2544 [adrB] is linked to bcsA via 3',5'-Cyclic diGMP.
Guanosine 3'-diphosphate 5'-triphosphate/Guanosine 3',5'-bis(diphosphate) indirectly inhibits the complex of flhD + flhC.
Guanosine 3'-diphosphate 5'-triphosphate/Guanosine 3',5'-bis(diphosphate) activates rpoS.
barA activates uvrY by phosphorylation.
uvrY induces expression of ECH74115_4056 [csrB] and ECH74115_5310 [csrC].
ECH74115_4056 [csrB] inhibits csrA.
csrA represses expression of glgC, glgA, malP/glgP, ECH74115_1266 [pgaA], pgaB, pgaC and pgaD.
csrA induces expression of flhD and flhC.
ECH74115_5310 [csrC] inhibits csrA.
sdiA induces expression of uvrY.
arcB activates arcA by phosphorylation.
arcA represses expression of ECH74115_4532 [arcZ].
ECH74115_4532 [arcZ] represses expression of flhD and flhC.
ECH74115_4532 [arcZ] induces expression of rpoS.
ECH74115_1989 [ydaM] indirectly activates csgD.
oxyR induces expression of oxyS.
oxyS represses expression of flhD and flhC.
rcsC activates yojN by phosphorylation.
yojN activates rcsB by phosphorylation.
Glycine is linked to gcvA (relation type not given).
gcvA inhibits gcvR.
gcvR induces expression of gcvB.
gcvB indirectly inhibits csgD.
envZ activates ompR by phosphorylation.
ompR induces expression of ECH74115_4104 [omrA]/ECH74115_4105 [omrB].
ECH74115_4104 [omrA]/ECH74115_4105 [omrB] represses expression of csgD.
3',5'-Cyclic AMP is linked to crp (relation type not given).
crp induces expression of ECH74115_1987 [mcaS].
ECH74115_1987 [mcaS] represses expression of csgD.
The complex of rcsB + rcsA induces expression of rprA.
rprA induces expression of rpoS.
rprA represses expression of ECH74115_1989 [ydaM] and csgD.
ECH74115_2731 [dsrA] induces expression of rpoS.
ECH74115_2024 [rydC] represses expression of csgD.

Genes
crr (ECH74115_3648): PTS system, glucose-specific IIA component [K02777; EC 2.7.1.-]
cyaA (ECH74115_5244): adenylate cyclase, class I [K05851; EC 4.6.1.1]
crp (ECH74115_4667): catabolite gene activator [K10914]
flhD (ECH74115_2631): flagellar transcriptional activator FlhD [K02403]
flhC (ECH74115_2630): flagellar transcriptional activator FlhC [K02402]
flgM (ECH74115_1450): negative regulator of flagellin synthesis FlgM [K02398]
fliA (ECH74115_2696): RNA polymerase sigma factor for flagellar operon [K02405]
ECH74115_2695: fliZ protein [K02425]
dksA (ECH74115_0154): RNA polymerase-binding protein DksA [K06204]
rpoS (ECH74115_3992): RNA polymerase sigma factor RpoS [K03087]
ECH74115_2732: diguanylate cyclase (GGDEF) domain protein [K21085; EC 2.7.7.65]
ECH74115_4888: cyclic diguanylate phosphodiesterase [K21086; EC 3.1.4.52]
ECH74115_1989: sensory box-containing diguanylate cyclase [K21088; EC 2.7.7.65]
ECH74115_3252: conserved hypothetical protein [K21089]
csgD (ECH74115_1419): transcriptional regulator CsgD [K04333]
csgB (ECH74115_1421): minor curlin protein CsgB [K04335]
csgA (ECH74115_1422): major curlin protein CsgA [K04334]
csgC (ECH74115_1423): curli production protein CsgC [K04336]
ECH74115_0459: MASE2 domain/diguanylate cyclase [K18968; EC 2.7.7.65]
ECH74115_2544: cyclic diguanylate phosphodiesterase (EAL) domain protein [K21090; EC 3.1.4.52]
bcsA (ECH74115_4898): cellulose synthase [K00694; EC 2.4.1.12]
luxS (ECH74115_3932): S-Ribosylhomocysteinase [K07173; EC 4.4.1.21]
lsrR (ECH74115_2125): transcriptional repressor LsrR [K11531]
ECH74115_2997: polysaccharide biosynthesis/export protein [K01991]
yccZ (ECH74115_1219): outer membrane lipoprotein, group 4 capsule (G4C) polysaccharide [K01991]
ECH74115_1395: pertactin family protein [K12687]
sdiA (ECH74115_2690): regulatory protein SdiA [K07782]
barA (ECH74115_4046): sensor histidine kinase/response regulator BarA [K07678; EC 2.7.13.3]
uvrY (ECH74115_2686): response regulator UvrY [K07689]
ECH74115_4056: CsrB/RsmB RNA family protein [K18515]
ECH74115_5310: CsrC RNA family protein [K18516]
csrA (ECH74115_3942): carbon storage regulator [K03563]
glgC (ECH74115_4742): glucose-1-phosphate adenylyltransferase [K00975; EC 2.7.7.27]
glgA (ECH74115_4741): starch synthase [K00703; EC 2.4.1.21]
malP (ECH74115_4724): maltodextrin phosphorylase [K00688; EC 2.4.1.1]
glgP (ECH74115_4740): glycogen phosphorylase [K00688; EC 2.4.1.1]
ECH74115_1266: biofilm PGA synthesis protein PgaA [K11935]
pgaB (ECH74115_1265): biofilm PGA synthesis lipoprotein pgaB [K11931; EC 3.5.1.-]
pgaC (ECH74115_1264): biofilm PGA synthesis N-glycosyltransferase PgaC [K11936; EC 2.4.1.-]
pgaD (ECH74115_1263): biofilm PGA synthesis protein PgaD [K11937]
oxyR (ECH74115_5423): hydrogen peroxide-inducible gene activator [K04761]
oxyS (ECH74115_5421): OxyS RNA [K18528]
arcB (ECH74115_4533): aerobic respiration control sensor protein ArcB [K07648; EC 2.7.13.3]
arcA (ECH74115_5916): aerobic respiration control protein ArcA [K07773]
ECH74115_4532: SraH RNA [K18504]
ECH74115_2731: DsrA RNA [K18502]
rcsC (ECH74115_3358): sensor histidine kinase/response regulator RcsC [K07677; EC 2.7.13.3]
yojN (ECH74115_3356): sensor histidine kinase YojN [K07676; EC 2.7.13.3]
rcsB (ECH74115_3357): capsular synthesis regulator component B [K07687]
rcsA (ECH74115_2728): colanic acid capsular biosynthesis activation protein A [K07781]
rprA (ECH74115_2404): RprA RNA [K18518]
gcvA (ECH74115_4072): glycine cleavage system transcriptional activator [K03566]
gcvR (ECH74115_3701): glycine cleavage system transcriptional repressor [K03567]
gcvB (ECH74115_4073): GcvB RNA [K18521]
envZ (ECH74115_4710): osmolarity sensor protein EnvZ [K07638; EC 2.7.13.3]
ompR (ECH74115_4711): transcriptional regulatory protein OmpR [K07659]
ECH74115_4104: SraE_OmrA_OmrB family RNA [K18522]
ECH74115_4105: SraE_OmrA_OmrB family RNA [K18523]
ECH74115_1987: IS061 RNA [K21091]
ECH74115_2024: RydC RNA [K18509]
